Stickland Reaction in an organism or community that the file does not name
Subsystem of Mergem of iABA974 (mergem v1.1.0) (AzizBenA/iABA974_SoF1_GEM), a genome-scale metabolic model of an organism or community that the file does not name. It holds 3 reactions and 2 genes.
The model file names no subsystems; reactions are grouped by the subsystem or pathway that their identifiers have in BiGG, VMH, KEGG or MetaCyc, so a group may be only a fragment of its pathway.

1. Branched-chain-amino-acid transaminase (ILETA2), EC 2.6.1.42
   (S)-3-Methyl-2-oxopentanoate + L-Glutamate <=> 2-Oxoglutarate + L-Isoleucine  (cytosol)
   Genes: AAFOLC_22200
   Rhea 24804, 24801; MetaNetX MNXR96228, MNXR190730

2. D-alanine transaminase (ALATA_D), EC 2.6.1.21
   2-Oxoglutarate + D-Alanine <=> D-Glutamate + Pyruvate  (cytosol)
   Genes: AAFOLC_15040
   Rhea 15869, 15870; KEGG R01148; MetaNetX MNXR95696

3. OIVD2E
   (S)-3-Methyl-2-oxopentanoate + Coenzyme A + 4 H+ + Nicotinamide adenine dinucleotide => CO2 + 2-methylbutanoyl-CoA + Nicotinamide adenine dinucleotide - reduced  (cytosol)
   MetaNetX MNXR160174

Genes: AAFOLC_15040, AAFOLC_22200